242230.3 (emmamglass/ProbioticsAndWomensHealth): genome-scale metabolic model of Eggerthella sinensis
File 242230.3.sbml in the GitHub repository emmamglass/ProbioticsAndWomensHealth.

The model has 1016 reactions, 1123 metabolites and 1116 genes. Metabolites by compartment: cytosol 1075, extracellular 48.
The model file names no subsystems; reactions are grouped by the subsystem or pathway that their identifiers have in BiGG, VMH, KEGG or MetaCyc, so a group may be only a fragment of its pathway.

Subsystems (reactions, genes):
- Reactions with no subsystem: 94, 168
- Purine metabolism: 80, 112
- Pyrimidine metabolism: 51, 49
- Exchange and demand reactions: 49, 0
- Transport: 42, 0
- Fatty acid biosynthesis: 32, 23
- Arginine and proline metabolism: 29, 53
- Glycolysis / Gluconeogenesis: 27, 41
- Porphyrin and chlorophyll metabolism: 24, 31
- Glycine, serine and threonine metabolism: 22, 26
- Ubiquinone and other terpenoid-quinone biosynthesis: 21, 25
- Amino sugar and nucleotide sugar metabolism: 20, 29
- Cysteine and methionine metabolism: 20, 28
- Phenylalanine, tyrosine and tryptophan biosynthesis: 17, 18
- Nicotinate and nicotinamide metabolism: 17, 19
- Pentose phosphate pathway: 16, 16
- Valine, leucine and isoleucine biosynthesis: 16, 11
- Histidine metabolism: 14, 18
- Phenylalanine metabolism: 13, 50
- Pantothenate and CoA biosynthesis: 13, 12
- Valine, leucine and isoleucine degradation: 13, 15
- Lysine biosynthesis: 12, 24
- Glycerophospholipid metabolism: 12, 11
- Alanine, aspartate and glutamate metabolism: 12, 28
- Vitamin B6 metabolism: 11, 6
- Biosynthesis of unsaturated fatty acids: 11, 6
- Folate biosynthesis: 11, 11
- Pyruvate metabolism: 10, 15
- Methane metabolism: 10, 21
- One carbon pool by folate: 10, 10
- Terpenoid backbone biosynthesis: 10, 9
- Citrate cycle (TCA cycle): 9, 77
- Thiamine metabolism: 9, 13
- Glycerolipid metabolism: 9, 14
- Sulfur metabolism: 8, 96
- Propanoate metabolism: 8, 16
- Starch and sucrose metabolism: 8, 7
- Butanoate metabolism: 8, 7
- Selenocompound metabolism: 7, 19
- Fatty Acid Degradation: 7, 18
- Drug metabolism - other enzymes: 7, 12
- Fatty acid elongation: 7, 4
- Fructose and mannose metabolism: 7, 10
- Benzoate degradation: 7, 8
- Tryptophan metabolism: 6, 10
- Galactose metabolism: 6, 9
- Peptidoglycan biosynthesis: 6, 10
- Glutathione metabolism: 6, 5
- Glucosinolate biosynthesis: 6, 1
- Biotin metabolism: 5, 8
- Nitrogen metabolism: 5, 19
- Chloroalkane and chloroalkene degradation: 5, 9
- Glyoxylate and dicarboxylate metabolism: 5, 14
- Pentose and glucuronate interconversions: 5, 6
- Limonene and pinene degradation: 5, 10
- Streptomycin biosynthesis: 5, 8
- Riboflavin metabolism: 5, 6
- Primary bile acid biosynthesis: 5, 2
- beta-Alanine metabolism: 4, 12
- D-Glutamine and D-glutamate metabolism: 4, 4
- Taurine and hypotaurine metabolism: 4, 4
- D-Alanine metabolism: 3, 6
- fatty acid beta-oxidation II (peroxisome): 3, 11
- Caprolactam degradation: 3, 7
- phytyl diphosphate biosynthesis: 3, 1
- Xylene degradation: 3, 2
- Lipopolysaccharide biosynthesis: 3, 3
- Drug metabolism - cytochrome P450: 3, 2
- Aminobenzoate degradation: 3, 6
- Carotenoid biosynthesis: 3, 1
- Sphingolipid metabolism: 3, 4
- Monoterpenoid biosynthesis: 3, 1
- molybdenum cofactor biosynthesis: 2, 10
- Carbon fixation in photosynthetic organisms: 2, 4
- Ascorbate and aldarate metabolism: 2, 5
- Butirosin and neomycin biosynthesis: 2, 6
- Styrene degradation: 2, 5
- Chlorocyclohexane and chlorobenzene degradation: 2, 2
- Naphthalene degradation: 2, 2
- Tyrosine metabolism: 2, 3
- Cyanoamino acid metabolism: 2, 1
- Aminoacyl-tRNA biosynthesis: 2, 3
- Arachidonic acid metabolism: 2, 1
- superpathway of (Kdo)2-lipid A biosynthesis: 1, 1
- N-Glycan biosynthesis: 1, 4
- Biosynthesis of ansamycins: 1, 2
- beta-alanine biosynthesis II: 1, 4
- Geraniol degradation: 1, 3
- unsaturated, even numbered fatty acid beta-oxidation: 1, 3
- Tropane, piperidine and pyridine alkaloid biosynthesis: 1, 2
- citrate lyase activation: 1, 1
- Phosphonate and phosphinate metabolism: 1, 1
- S-methyl-5'-thioadenosine degradation III: 1, 4
- glycerol degradation V: 1, 2
- Metabolism of xenobiotics by cytochrome P450: 1, 2
- Retinol metabolism: 1, 2
- cyanate degradation: 1, 2
- Toluene degradation: 1, 1
- Biosynthesis of vancomycin group antibiotics: 1, 1
- Phenylpropanoid biosynthesis: 1, 1
- Steroid hormone biosynthesis: 1, 2
- nylon-6 oligomer degradation: 1, 1
- Polyketide sugar unit biosynthesis: 1, 1
- bile acid 7alpha-dehydroxylation: 1, 1
- vancomycin resistance I: 1, 1
- Carbon fixation pathways in prokaryotes: 1, 1
- lactose degradation II: 1, 1
- Ether lipid metabolism: 1, 1
- enterobacterial common antigen biosynthesis: 1, 1
- superpathway of seleno-compound metabolism: 1, 1
- L-proline biosynthesis II (from arginine): 1, 0
- L-lysine biosynthesis I: 1, 0
- iron reduction and absorption: 1, 0
- L-methionine biosynthesis IV (archaea): 1, 0
- 1,3-propanediol biosynthesis (engineered): 1, 0
- nitrate reduction II (assimilatory): 1, 0
- nitrogen fixation I (ferredoxin): 1, 0

Biomass reaction Biomass Reaction: 0.4 Protein biosynthesis + 0.15 RNA transcription + 0.05 DNA replication + 0.05 Lipid + 0.2 Cofactor Pool + 20 H2O + 20 ATP => Biomass + 20 ADP + 20 Phosphate